Biosynthesis of cofactors - Vibrio parahaemolyticus RIMD 2210633 (part 1 of 2)
KEGG pathway vpa01240
Organism: Vibrio parahaemolyticus RIMD 2210633 (Prokaryotes > Bacteria > other Gammaproteobacteria > Vibrio)
Derived from the reference map by orthology, which does not show that the pathway is active here.
Class: Pathway map

[Heme biosynthesis, plants and bacteria, glutamate => heme (module M00121, complete in this genome)]
(1) L-Glutamate => L-Glutamyl-tRNA(Glu). tRNA(Glu) + L-Glutamate + ATP <=> L-Glutamyl-tRNA(Glu) + Diphosphate + AMP (R05578, EC 6.1.1.17). Catalysed by glutamyl-tRNA synthetase: gltX (VP0762).
(2) L-Glutamyl-tRNA(Glu) => (S)-4-Amino-5-oxopentanoate. L-Glutamyl-tRNA(Glu) + NADPH + H+ <=> (S)-4-Amino-5-oxopentanoate + tRNA(Glu) + NADP+ (R04109, EC 1.2.1.70). Catalysed by glutamyl-tRNA reductase: hemA (VP0742).
(3) (S)-4-Amino-5-oxopentanoate => 5-Aminolevulinate. 5-Aminolevulinate <=> (S)-4-Amino-5-oxopentanoate (R02272, EC 5.4.3.8). Catalysed by glutamate-1-semialdehyde 2,1-aminomutase: glutamate-1-semialdehyde 2 (VP0205), VP2475.
(4) 5-Aminolevulinate => Porphobilinogen. 2 5-Aminolevulinate <=> Porphobilinogen + 2 H2O (R00036, EC 4.2.1.24). Catalysed by porphobilinogen synthase: delta-aminolevulinic acid dehydratase (VP0104).
(5) Porphobilinogen => Hydroxymethylbilane. 4 Porphobilinogen + H2O <=> Hydroxymethylbilane + 4 Ammonia (R00084, EC 2.5.1.61). Catalysed by hydroxymethylbilane synthase: hemC (VP2988).
(6) Hydroxymethylbilane => Uroporphyrinogen III. Hydroxymethylbilane <=> Uroporphyrinogen III + H2O (R03165, EC 4.2.1.75). Catalysed by uroporphyrinogen-III synthase: hemD (VP2989).
(7) Uroporphyrinogen III => Coproporphyrinogen III. Uroporphyrinogen III <=> Coproporphyrinogen III + 4 CO2 (R03197, EC 4.1.1.37). Catalysed by uroporphyrinogen decarboxylase: hemE (VP2916).
(8) Coproporphyrinogen III => Protoporphyrinogen IX. Coproporphyrinogen III + Oxygen <=> Protoporphyrinogen IX + 2 CO2 + 2 H2O (R03220, EC 1.3.3.3). Catalysed by coproporphyrinogen III oxidase: coproporphyrinogen III oxidase (VP3034). Alternatively: Coproporphyrinogen III + 2 S-Adenosyl-L-methionine <=> Protoporphyrinogen IX + 2 CO2 + 2 L-Methionine + 2 5'-Deoxyadenosine (R06895, EC 1.3.98.3). Catalysed by oxygen-independent coproporphyrinogen III oxidase: coproporphyrinogen III oxidase (VP0115), coproporphyrinogen III oxidase (VP2622).
(9) Protoporphyrinogen IX => Protoporphyrin. Protoporphyrinogen IX + 3 Quinone <=> Protoporphyrin + 3 Hydroquinone (R09489, EC 1.3.5.3). Catalysed by menaquinone-dependent protoporphyrinogen oxidase: hemG (VP0033).
(10) Protoporphyrin => Heme. Protoporphyrin + Fe2+ <=> Heme + 2 H+ (R00310, EC 4.98.1.1). Catalysed by protoporphyrin/coproporphyrin ferrochelatase: hemH (VP0823).

[Cobalamin biosynthesis, cobyrinate a,c-diamide => cobalamin (module M00122, complete in this genome)]
(1) Cob(II)yrinate a,c diamide => Adenosyl cobyrinate a,c diamide. 2 ATP + 2 Cob(II)yrinate a,c diamide + [Reduced NADPH---hemoprotein reductase] <=> 2 Triphosphate + 2 Adenosyl cobyrinate a,c diamide + [Oxidized NADPH---hemoprotein reductase] (R12184, EC 2.5.1.17). Catalysed by cob(I)alamin adenosyltransferase: cob(I)yrinic acid a (VP2065).
(2) Adenosyl cobyrinate a,c diamide => Adenosyl cobyrinate hexaamide. Adenosyl cobyrinate a,c diamide + 4 L-Glutamine + 4 ATP + 4 H2O <=> Adenosyl cobyrinate hexaamide + 4 L-Glutamate + 4 Orthophosphate + 4 ADP (R05225, EC 6.3.5.10). Catalysed by adenosylcobyric acid synthase: VPA0932.
(3) Adenosyl cobyrinate hexaamide => Adenosyl cobinamide. ATP + Adenosyl cobyrinate hexaamide + (R)-1-Aminopropan-2-ol <=> ADP + Orthophosphate + Adenosyl cobinamide (R07302, EC 6.3.1.10). Catalysed by adenosylcobinamide-phosphate synthase: adenosylcobinamide-phosphate synthase (VP0478).
(4) Adenosyl cobinamide => Adenosyl cobinamide phosphate. Adenosyl cobinamide + ATP <=> Adenosyl cobinamide phosphate + ADP (R05221, EC 2.7.1.156). Catalysed by adenosylcobinamide kinase / adenosylcobinamide-phosphate guanylyltransferase: cobU (VP1306). Alternatively: Adenosyl cobinamide + GTP <=> Adenosyl cobinamide phosphate + GDP (R06558, EC 2.7.1.156). Catalysed by adenosylcobinamide kinase / adenosylcobinamide-phosphate guanylyltransferase: cobU.
- Alternative to steps 3-4: Adenosyl cobyrinate hexaamide => Adenosyl cobinamide phosphate. Adenosyl cobyrinate hexaamide + D-1-Aminopropan-2-ol O-phosphate + ATP <=> Adenosyl cobinamide phosphate + ADP + Orthophosphate (R06529, EC 6.3.1.10). Catalysed by adenosylcobinamide-phosphate synthase: adenosylcobinamide-phosphate synthase.
(5) Adenosyl cobinamide phosphate => Adenosine-GDP-cobinamide. Adenosyl cobinamide phosphate + GTP <=> Adenosine-GDP-cobinamide + Diphosphate (R05222, EC 2.7.7.62). Catalysed by adenosylcobinamide kinase / adenosylcobinamide-phosphate guanylyltransferase: cobU.
(6) New starting compound: Dimethylbenzimidazole => N1-(5-Phospho-alpha-D-ribosyl)-5,6-dimethylbenzimidazole. Nicotinate D-ribonucleotide + Dimethylbenzimidazole <=> Nicotinate + N1-(5-Phospho-alpha-D-ribosyl)-5,6-dimethylbenzimidazole + H+ (R04148, EC 2.4.2.21). Catalysed by nicotinate-nucleotide--dimethylbenzimidazole phosphoribosyltransferase: cobT (VP1304).
(7) N1-(5-Phospho-alpha-D-ribosyl)-5,6-dimethylbenzimidazole => alpha-Ribazole. N1-(5-Phospho-alpha-D-ribosyl)-5,6-dimethylbenzimidazole + H2O <=> alpha-Ribazole + Orthophosphate (R04594, EC 3.1.3.73). Catalysed by alpha-ribazole phosphatase: VP1307.
(8) Adenosine-GDP-cobinamide + alpha-Ribazole => Cobamide coenzyme. Cobamide coenzyme + GMP <=> Adenosine-GDP-cobinamide + alpha-Ribazole (R05223, EC 2.7.8.26). Catalysed by adenosylcobinamide-GDP ribazoletransferase: cobS (VP1305).

[Riboflavin biosynthesis, plants and bacteria, GTP => riboflavin/FMN/FAD (module M00125, complete in this genome)]
(1) GTP => 2,5-Diamino-6-(5-phospho-D-ribosylamino)pyrimidin-4(3H)-one. GTP + 4 H2O <=> Formate + 2,5-Diamino-6-(5-phospho-D-ribosylamino)pyrimidin-4(3H)-one + 2 Orthophosphate (R00425, EC 3.5.4.25). Catalysed by GTP cyclohydrolase II: VP1921, VPA0006; 3,4-dihydroxy 2-butanone 4-phosphate synthase / GTP cyclohydrolase II: VP0681.
(2) 2,5-Diamino-6-(5-phospho-D-ribosylamino)pyrimidin-4(3H)-one => 5-Amino-6-(5'-phosphoribosylamino)uracil. 2,5-Diamino-6-(5-phospho-D-ribosylamino)pyrimidin-4(3H)-one + H2O <=> 5-Amino-6-(5'-phosphoribosylamino)uracil + Ammonia (R03459, EC 3.5.4.26). Catalysed by diaminohydroxyphosphoribosylaminopyrimidine deaminase / 5-amino-6-(5-phosphoribosylamino)uracil reductase: VP0679.
(3) 5-Amino-6-(5'-phosphoribosylamino)uracil => 5-Amino-6-(5'-phospho-D-ribitylamino)uracil. 5-Amino-6-(5'-phospho-D-ribitylamino)uracil + NADP+ <=> 5-Amino-6-(5'-phosphoribosylamino)uracil + NADPH + H+ (R03458, EC 1.1.1.193). Catalysed by diaminohydroxyphosphoribosylaminopyrimidine deaminase / 5-amino-6-(5-phosphoribosylamino)uracil reductase: VP0679.
(4) 5-Amino-6-(5'-phospho-D-ribitylamino)uracil => 5-Amino-6-(1-D-ribitylamino)uracil. 5-Amino-6-(5'-phospho-D-ribitylamino)uracil + H2O <=> 5-Amino-6-(1-D-ribitylamino)uracil + Orthophosphate (R07280, EC 3.1.3.104). Catalysed by FMN hydrolase / 5-amino-6-(5-phospho-D-ribitylamino)uracil phosphatase: VP2980.
(5) New starting compound: D-Ribulose 5-phosphate => L-3,4-Dihydroxybutan-2-one 4-phosphate. D-Ribulose 5-phosphate <=> L-3,4-Dihydroxybutan-2-one 4-phosphate + Formate (R07281, EC 4.1.99.12). Catalysed by 3,4-dihydroxy 2-butanone 4-phosphate synthase: VPA1250; 3,4-dihydroxy 2-butanone 4-phosphate synthase / GTP cyclohydrolase II: VP0681.
(6) 5-Amino-6-(1-D-ribitylamino)uracil + L-3,4-Dihydroxybutan-2-one 4-phosphate => 6,7-Dimethyl-8-(D-ribityl)lumazine. 5-Amino-6-(1-D-ribitylamino)uracil + L-3,4-Dihydroxybutan-2-one 4-phosphate <=> 6,7-Dimethyl-8-(D-ribityl)lumazine + 2 H2O + Orthophosphate (R04457, EC 2.5.1.78). Catalysed by 6,7-dimethyl-8-ribityllumazine synthase: VP0682.
(7) 6,7-Dimethyl-8-(D-ribityl)lumazine => Riboflavin. 2 6,7-Dimethyl-8-(D-ribityl)lumazine <=> Riboflavin + 5-Amino-6-(1-D-ribitylamino)uracil (R00066, EC 2.5.1.9). Catalysed by riboflavin synthase: VP0680, VP1480.
(8) Riboflavin => FMN. ATP + Riboflavin <=> ADP + FMN (R00549, EC 2.7.1.26). Catalysed by riboflavin kinase / FMN adenylyltransferase: VP0533.
(9) FMN => FAD. ATP + FMN <=> Diphosphate + FAD (R00161, EC 2.7.7.2). Catalysed by riboflavin kinase / FMN adenylyltransferase: VP0533.

[Menaquinone biosynthesis, chorismate (+ polyprenyl-PP) => menaquinol (module M00116, complete in this genome)]
(1) Chorismate <=> Isochorismate (R01717, EC 5.4.4.2). Catalysed by menaquinone-specific isochorismate synthase: VP0928.
(2) Isochorismate => 2-Succinyl-5-enolpyruvyl-6-hydroxy-3-cyclohexene-1-carboxylate. Isochorismate + 2-Oxoglutarate <=> 2-Succinyl-5-enolpyruvyl-6-hydroxy-3-cyclohexene-1-carboxylate + CO2 (R08165, EC 2.2.1.9). Catalysed by 2-succinyl-5-enolpyruvyl-6-hydroxy-3-cyclohexene-1-carboxylate synthase: VP0929.
(3) 2-Succinyl-5-enolpyruvyl-6-hydroxy-3-cyclohexene-1-carboxylate => (1R,6R)-6-Hydroxy-2-succinylcyclohexa-2,4-diene-1-carboxylate. 2-Succinyl-5-enolpyruvyl-6-hydroxy-3-cyclohexene-1-carboxylate <=> (1R,6R)-6-Hydroxy-2-succinylcyclohexa-2,4-diene-1-carboxylate + Pyruvate (R08166, EC 4.2.99.20). Catalysed by 2-succinyl-6-hydroxy-2,4-cyclohexadiene-1-carboxylate synthase: VP0930.
(4) (1R,6R)-6-Hydroxy-2-succinylcyclohexa-2,4-diene-1-carboxylate => 2-Succinylbenzoate. 2-Succinylbenzoate + H2O <=> (1R,6R)-6-Hydroxy-2-succinylcyclohexa-2,4-diene-1-carboxylate (R04031, EC 4.2.1.113). Catalysed by o-succinylbenzoate synthase: VP0932.
(5) 2-Succinylbenzoate => 2-Succinylbenzoyl-CoA. ATP + 2-Succinylbenzoate + CoA <=> AMP + Diphosphate + 2-Succinylbenzoyl-CoA (R04030, EC 6.2.1.26). Catalysed by o-succinylbenzoate---CoA ligase: VP0933.
(6) 2-Succinylbenzoyl-CoA => 1,4-Dihydroxy-2-naphthoyl-CoA. 2-Succinylbenzoyl-CoA <=> 1,4-Dihydroxy-2-naphthoyl-CoA + H2O (R07263, EC 4.1.3.36). Catalysed by naphthoate synthase: VP0931.
(7) 1,4-Dihydroxy-2-naphthoyl-CoA => 1,4-Dihydroxy-2-naphthoate. 1,4-Dihydroxy-2-naphthoyl-CoA + H2O <=> 1,4-Dihydroxy-2-naphthoate + CoA (R07262, EC 3.1.2.28). Catalysed by 1,4-dihydroxy-2-naphthoyl-CoA hydrolase: VPA0862.
(8) 1,4-Dihydroxy-2-naphthoate + all-trans-Polyprenyl diphosphate => Demethylmenaquinol. all-trans-Polyprenyl diphosphate + 1,4-Dihydroxy-2-naphthoate <=> Demethylmenaquinol + Diphosphate + CO2 (R10757, EC 2.5.1.74). Catalysed by 1,4-dihydroxy-2-naphthoate polyprenyltransferase: VP0248.
(9) Demethylmenaquinol => Menaquinol. Demethylmenaquinol + S-Adenosyl-L-methionine <=> Menaquinol + S-Adenosyl-L-homocysteine (R09736, EC 2.1.1.163). Catalysed by demethylmenaquinone methyltransferase / 2-methoxy-6-polyprenyl-1,4-benzoquinol methylase: VP0095.

[Ubiquinone biosynthesis, prokaryotes, chorismate (+ polyprenyl-PP) => ubiquinol (module M00117, complete in this genome)]
(1) Chorismate <=> 4-Hydroxybenzoate. 4-Hydroxybenzoate + Pyruvate <=> Chorismate (R01302, EC 4.1.3.40). Catalysed by chorismate lyase: VP2949.
(2) 4-Hydroxybenzoate + all-trans-Polyprenyl diphosphate => 4-Hydroxy-3-polyprenylbenzoate. all-trans-Polyprenyl diphosphate + 4-Hydroxybenzoate <=> 4-Hydroxy-3-polyprenylbenzoate + Diphosphate (R05000, EC 2.5.1.39). Catalysed by 4-hydroxybenzoate polyprenyltransferase: VP2948.
(3) 4-Hydroxy-3-polyprenylbenzoate => 2-Polyprenylphenol. 2-Polyprenylphenol + CO2 <=> 4-Hydroxy-3-polyprenylbenzoate (R04985, EC 4.1.1.98). Catalysed by 4-hydroxy-3-polyprenylbenzoate decarboxylase: VP2997; flavin prenyltransferase: VP0315.
(4) 2-Polyprenylphenol => 2-Polyprenyl-6-hydroxyphenol. 2-Polyprenylphenol + NADPH + H+ + Oxygen <=> 2-Polyprenyl-6-hydroxyphenol + NADP+ + H2O (R08768, EC 1.14.13.240). Catalysed by 2-polyprenylphenol 6-hydroxylase: VP2586.
(5) 2-Polyprenyl-6-hydroxyphenol => 2-Polyprenyl-6-methoxyphenol. 2-Polyprenyl-6-hydroxyphenol + S-Adenosyl-L-methionine <=> 2-Polyprenyl-6-methoxyphenol + S-Adenosyl-L-homocysteine (R08769, EC 2.1.1.222). Catalysed by 2-polyprenyl-6-hydroxyphenyl methylase / 3-demethylubiquinone-9 3-methyltransferase: VP1933.
(6) 2-Polyprenyl-6-methoxyphenol => 2-Methoxy-6-all-trans-polyprenyl-1,4-benzoquinol. 2-Polyprenyl-6-methoxyphenol + Oxygen <=> 2-Methoxy-6-all-trans-polyprenyl-1,4-benzoquinol + H2O (R12658, EC 1.14.13.-). Catalysed by 2-octaprenyl-6-methoxyphenol hydroxylase: VP2587.
(7) 2-Methoxy-6-all-trans-polyprenyl-1,4-benzoquinol => 5-Methoxy-2-methyl-3-(all-trans-polyprenyl)benzene-1,4-diol. S-Adenosyl-L-methionine + 2-Methoxy-6-all-trans-polyprenyl-1,4-benzoquinol <=> S-Adenosyl-L-homocysteine + 5-Methoxy-2-methyl-3-(all-trans-polyprenyl)benzene-1,4-diol (R09737, EC 2.1.1.201). Catalysed by demethylmenaquinone methyltransferase / 2-methoxy-6-polyprenyl-1,4-benzoquinol methylase: VP0095.
(8) 5-Methoxy-2-methyl-3-(all-trans-polyprenyl)benzene-1,4-diol => 3-Demethylubiquinol. 5-Methoxy-2-methyl-3-(all-trans-polyprenyl)benzene-1,4-diol + Reduced acceptor + Oxygen <=> 3-Demethylubiquinol + Acceptor + H2O (R12067, EC 1.14.99.60). Catalysed by 3-demethoxyubiquinol 3-hydroxylase: VP0735.
(9) 3-Demethylubiquinol => Ubiquinol. S-Adenosyl-L-methionine + 3-Demethylubiquinol <=> S-Adenosyl-L-homocysteine + Ubiquinol (R12657, EC 2.1.1.64). Catalysed by 2-polyprenyl-6-hydroxyphenyl methylase / 3-demethylubiquinone-9 3-methyltransferase: VP1933.

[Tetrahydrofolate biosynthesis, GTP => THF (module M00126, complete in this genome)]
(1) GTP => Formamidopyrimidine nucleoside triphosphate. GTP + H2O <=> Formamidopyrimidine nucleoside triphosphate (R00428, EC 3.5.4.16). Catalysed by GTP cyclohydrolase IA: VPA1169.
(2) Formamidopyrimidine nucleoside triphosphate => 2,5-Diaminopyrimidine nucleoside triphosphate. Formamidopyrimidine nucleoside triphosphate + H2O <=> 2,5-Diaminopyrimidine nucleoside triphosphate + Formate (R05046, EC 3.5.4.16). Catalysed by GTP cyclohydrolase IA: VPA1169.
(3) 2,5-Diaminopyrimidine nucleoside triphosphate <=> 2,5-Diamino-6-(5'-triphosphoryl-3',4'-trihydroxy-2'-oxopentyl)-amino-4-oxopyrimidine (R05048, EC 3.5.4.16). Catalysed by GTP cyclohydrolase IA: VPA1169.
(4) 2,5-Diamino-6-(5'-triphosphoryl-3',4'-trihydroxy-2'-oxopentyl)-amino-4-oxopyrimidine => 7,8-Dihydroneopterin 3'-triphosphate. 7,8-Dihydroneopterin 3'-triphosphate + H2O <=> 2,5-Diamino-6-(5'-triphosphoryl-3',4'-trihydroxy-2'-oxopentyl)-amino-4-oxopyrimidine (R04639, EC 3.5.4.16). Catalysed by GTP cyclohydrolase IA: VPA1169.
(5) 7,8-Dihydroneopterin 3'-triphosphate => Dihydroneopterin phosphate. 7,8-Dihydroneopterin 3'-triphosphate + H2O <=> Dihydroneopterin phosphate + Diphosphate (R04638, EC 3.6.1.67). Catalysed by dihydroneopterin triphosphate diphosphatase: VPA0758.
(6) Dihydroneopterin phosphate => 7,8-Dihydroneopterin. Reaction R04621. No gene is listed for this step.
- Alternative to steps 5-6: 7,8-Dihydroneopterin 3'-triphosphate => 7,8-Dihydroneopterin. 7,8-Dihydroneopterin 3'-triphosphate + 3 H2O <=> 7,8-Dihydroneopterin + 3 Orthophosphate (R04620, EC 3.1.3.1). Catalysed by alkaline phosphatase: VP2163, VPA1073; alkaline phosphatase D: VP1262.
(7) 7,8-Dihydroneopterin => 6-(Hydroxymethyl)-7,8-dihydropterin. 7,8-Dihydroneopterin <=> Glycolaldehyde + 6-(Hydroxymethyl)-7,8-dihydropterin (R03504, EC 4.1.2.25). Catalysed by 7,8-dihydroneopterin aldolase/epimerase/oxygenase: VP0411.
(8) 6-(Hydroxymethyl)-7,8-dihydropterin => 6-Hydroxymethyl-7,8-dihydropterin diphosphate. ATP + 6-(Hydroxymethyl)-7,8-dihydropterin <=> AMP + 6-Hydroxymethyl-7,8-dihydropterin diphosphate (R03503, EC 2.7.6.3). Catalysed by 2-amino-4-hydroxy-6-hydroxymethyldihydropteridine diphosphokinase: VP0412, VP2505.
(9) From the product of step 7: 6-(Hydroxymethyl)-7,8-dihydropterin => Dihydropteroate. 6-(Hydroxymethyl)-7,8-dihydropterin + 4-Aminobenzoate <=> Dihydropteroate + H2O (R03066, EC 2.5.1.15). Catalysed by dihydropteroate synthase: VP2462.
(10) From the product of step 8: 6-Hydroxymethyl-7,8-dihydropterin diphosphate => Dihydropteroate. 6-Hydroxymethyl-7,8-dihydropterin diphosphate + 4-Aminobenzoate <=> Diphosphate + Dihydropteroate (R03067, EC 2.5.1.15). Catalysed by dihydropteroate synthase: VP2462.
(11) Dihydropteroate => Dihydrofolate. ATP + Dihydropteroate + L-Glutamate <=> ADP + Orthophosphate + Dihydrofolate (R02237, EC 6.3.2.12, 6.3.2.17). Catalysed by dihydrofolate synthase / folylpolyglutamate synthase: VP2188.
(12) Dihydrofolate <=> Tetrahydrofolate. Tetrahydrofolate + NAD+ <=> Dihydrofolate + NADH + H+ (R00936, EC 1.5.1.3). Catalysed by dihydrofolate reductase: VP0333. Alternatively: Tetrahydrofolate + NADP+ <=> Dihydrofolate + NADPH + H+ (R00939, EC 1.5.1.3). Catalysed by dihydrofolate reductase: VP0333.

[Thiamine biosynthesis, prokaryotes, AIR (+ DXP/tyrosine) => TMP/TPP (module M00127, complete in this genome)]
(1) Sulfur-carrier protein => Adenylyl-[sulfur-carrier protein]. Sulfur-carrier protein + ATP <=> Adenylyl-[sulfur-carrier protein] + Diphosphate (R07459, EC 2.7.7.73). Catalysed by sulfur carrier protein ThiS adenylyltransferase: VP3025.
(2) Adenylyl-[sulfur-carrier protein] => Thiocarboxy-[sulfur-carrier protein]. [Enzyme]-S-sulfanylcysteine + Adenylyl-[sulfur-carrier protein] + Reduced acceptor <=> AMP + Thiocarboxy-[sulfur-carrier protein] + [Enzyme]-cysteine + Acceptor (R07461, EC 2.8.1.4). Catalysed by tRNA uracil 4-sulfurtransferase: VP0691.
(3) New starting compound: L-Tyrosine => Iminoglycine. L-Tyrosine + S-Adenosyl-L-methionine + Reduced acceptor <=> Iminoglycine + 4-Cresol + 5'-Deoxyadenosine + L-Methionine + Acceptor (R10246, EC 4.1.99.19). Catalysed by 2-iminoacetate synthase: VP3022.
(4) 1-Deoxy-D-xylulose 5-phosphate + Iminoglycine + Thiocarboxy-[sulfur-carrier protein] => 2-[(2R,5Z)-2-Carboxy-4-methylthiazol-5(2H)-ylidene]ethyl phosphate. 1-Deoxy-D-xylulose 5-phosphate + Iminoglycine + Thiocarboxy-[sulfur-carrier protein] <=> 2-[(2R,5Z)-2-Carboxy-4-methylthiazol-5(2H)-ylidene]ethyl phosphate + Sulfur-carrier protein + 2 H2O (R10247, EC 2.8.1.10). Catalysed by thiazole synthase: VP3023.
(5) 2-[(2R,5Z)-2-Carboxy-4-methylthiazol-5(2H)-ylidene]ethyl phosphate => 2-(2-Carboxy-4-methylthiazol-5-yl)ethyl phosphate. Reaction R09977. No gene is listed for this step.
(6) New starting compound: Aminoimidazole ribotide => 4-Amino-2-methyl-5-(phosphooxymethyl)pyrimidine. Aminoimidazole ribotide + S-Adenosyl-L-methionine <=> 4-Amino-2-methyl-5-(phosphooxymethyl)pyrimidine + 5'-Deoxyadenosine + L-Methionine + Formate + CO (R03472, EC 4.1.99.17). Catalysed by phosphomethylpyrimidine synthase: VP3027.
(7) 4-Amino-2-methyl-5-(phosphooxymethyl)pyrimidine => 4-Amino-5-hydroxymethyl-2-methylpyrimidine diphosphate. ATP + 4-Amino-2-methyl-5-(phosphooxymethyl)pyrimidine <=> ADP + 4-Amino-5-hydroxymethyl-2-methylpyrimidine diphosphate (R04509, EC 2.7.4.7). Catalysed by hydroxymethylpyrimidine/phosphomethylpyrimidine kinase: VPA0136.
(8) 4-Amino-5-hydroxymethyl-2-methylpyrimidine diphosphate + 2-(2-Carboxy-4-methylthiazol-5-yl)ethyl phosphate => Thiamin monophosphate. 4-Amino-5-hydroxymethyl-2-methylpyrimidine diphosphate + 2-(2-Carboxy-4-methylthiazol-5-yl)ethyl phosphate <=> Thiamin monophosphate + Diphosphate + CO2 (R10712, EC 2.5.1.3). Catalysed by thiamine-phosphate pyrophosphorylase: VP3026, VPA0130.
(9) Thiamin monophosphate => Thiamin diphosphate. ATP + Thiamin monophosphate <=> ADP + Thiamin diphosphate (R00617, EC 2.7.4.16). Catalysed by thiamine-monophosphate kinase: VP0684.

[Siroheme biosynthesis, glutamyl-tRNA => siroheme (module M00846, complete in this genome)]
(1) L-Glutamyl-tRNA(Glu) => (S)-4-Amino-5-oxopentanoate. Reaction R04109 (hemA), as in step 2 of module M00121.
(2) (S)-4-Amino-5-oxopentanoate => 5-Aminolevulinate. Reaction R02272 (glutamate-1-semialdehyde 2, VP2475), as in step 3 of module M00121.
(3) 5-Aminolevulinate => Porphobilinogen. Reaction R00036 (delta-aminolevulinic acid dehydratase), as in step 4 of module M00121.
(4) Porphobilinogen => Hydroxymethylbilane. Reaction R00084 (hemC), as in step 5 of module M00121.
(5) Hydroxymethylbilane => Uroporphyrinogen III. Reaction R03165 (hemD), as in step 6 of module M00121.
(6) Uroporphyrinogen III => Precorrin 2. 2 S-Adenosyl-L-methionine + Uroporphyrinogen III <=> 2 S-Adenosyl-L-homocysteine + Precorrin 2 (R03194, EC 2.1.1.107). Catalysed by uroporphyrin-III C-methyltransferase: uroporphyrin-III C-methyltransferase (VP0291), VPA0984, VPA1064; uroporphyrin-III C-methyltransferase: uroporphyrin-III C-methyltransferase (VP2990).
(7) Precorrin 2 => Sirohydrochlorin. Precorrin 2 + NAD+ <=> Sirohydrochlorin + NADH + H+ (R03947, EC 1.3.1.76). Catalysed by precorrin-2 dehydrogenase / sirohydrochlorin ferrochelatase: uroporphyrin-III C-methyltransferase (VP1619).
(8) Sirohydrochlorin => Siroheme. Siroheme + 2 H+ <=> Fe2+ + Sirohydrochlorin (R02864, EC 4.99.1.4). Catalysed by precorrin-2 dehydrogenase / sirohydrochlorin ferrochelatase: uroporphyrin-III C-methyltransferase.

[Ubiquinone biosynthesis, O2-independent, prokaryotes, chorismate (+ polyprenyl-PP) => ubiquinol (module M00989, complete in this genome)]
(1) Chorismate <=> 4-Hydroxybenzoate. Reaction R01302 (VP2949), as in step 1 of module M00117.
(2) 4-Hydroxybenzoate + all-trans-Polyprenyl diphosphate => 4-Hydroxy-3-polyprenylbenzoate. Reaction R05000 (VP2948), as in step 2 of module M00117.
(3) 4-Hydroxy-3-polyprenylbenzoate => 2-Polyprenylphenol. Reaction R04985 (VP2997, VP0315), as in step 3 of module M00117.
(4) 2-Polyprenylphenol => 2-Polyprenyl-6-hydroxyphenol. 2-Polyprenylphenol + Prephenate + Acceptor <=> 2-Polyprenyl-6-hydroxyphenol + Phenylpyruvate + CO2 + Reduced acceptor (R13439, EC 1.97.1.15). Catalysed by 2-(all-trans-polyprenyl)phenol 6-hydroxylase (prephenate) UbiU: VP2447; 2-(all-trans-polyprenyl)phenol 6-hydroxylase (prephenate) UbiV: VP2448.
(5) 2-Polyprenyl-6-hydroxyphenol => 2-Polyprenyl-6-methoxyphenol. Reaction R08769 (VP1933), as in step 5 of module M00117.
(6) 2-Polyprenyl-6-methoxyphenol => 2-Methoxy-6-all-trans-polyprenyl-1,4-benzoquinol. 2-Polyprenyl-6-methoxyphenol + Prephenate + Acceptor <=> 2-Methoxy-6-all-trans-polyprenyl-1,4-benzoquinol + Phenylpyruvate + CO2 + Reduced acceptor (R13440, EC 1.97.1.15). Catalysed by 2-(all-trans-polyprenyl)phenol 6-hydroxylase (prephenate) UbiU: VP2447; 2-(all-trans-polyprenyl)phenol 6-hydroxylase (prephenate) UbiV: VP2448.
(7) 2-Methoxy-6-all-trans-polyprenyl-1,4-benzoquinol => 5-Methoxy-2-methyl-3-(all-trans-polyprenyl)benzene-1,4-diol. Reaction R09737 (VP0095), as in step 7 of module M00117.
(8) 5-Methoxy-2-methyl-3-(all-trans-polyprenyl)benzene-1,4-diol => 3-Demethylubiquinol. 5-Methoxy-2-methyl-3-(all-trans-polyprenyl)benzene-1,4-diol + Prephenate + Acceptor <=> 3-Demethylubiquinol + Phenylpyruvate + CO2 + Reduced acceptor (R13441, EC 1.97.1.15). Catalysed by 2-(all-trans-polyprenyl)phenol 6-hydroxylase (prephenate) UbiU: VP2447; 2-(all-trans-polyprenyl)phenol 6-hydroxylase (prephenate) UbiV: VP2448.
(9) 3-Demethylubiquinol => Ubiquinol. Reaction R12657 (VP1933), as in step 9 of module M00117.

[Pyridoxal phosphate biosynthesis, erythrose-4P => pyridoxal-P (module M00124, complete in this genome)]
(1) D-Erythrose 4-phosphate <=> 4-Phospho-D-erythronate. D-Erythrose 4-phosphate + NAD+ + H2O <=> 4-Phospho-D-erythronate + NADH + H+ (R01825, EC 1.2.1.72). Catalysed by D-erythrose 4-phosphate dehydrogenase: VP2601.
(2) 4-Phospho-D-erythronate <=> 2-Oxo-3-hydroxy-4-phosphobutanoate. 4-Phospho-D-erythronate + NAD+ <=> 2-Oxo-3-hydroxy-4-phosphobutanoate + NADH + H+ (R04210, EC 1.1.1.290). Catalysed by erythronate-4-phosphate dehydrogenase: VP2193.
